AGORA 1.03 Methanosphaera stadtmanae DSM 3091: NAD metabolism
Organism: Methanosphaera stadtmanae DSM 3091
13 reactions and 8 genes.

- L-aspartate(1-) + NAD+ -> 2 H+ + Iminoaspartate + NADH in the cytosol. L-aspartate oxidase (EC 1.4.1.21), encoded by g.948.peg.253.
- Dihydroxyacetone phosphate + Iminoaspartate -> 2 H2O + phosphate + quinolinate(2-) in the cytosol. quinolinate synthase (EC 2.5.1.72), encoded by g.948.peg.1133.
- 2 H+ + 5-Phospho-alpha-D-ribose 1-diphosphate + quinolinate(2-) -> CO2 + Nicotinate D-ribonucleotide + Diphosphate in the cytosol. Nicotinate-Nucleotide Diphosphorylase (Carboxylating) (EC 2.4.2.19), encoded by g.948.peg.451.
- 5,6-Dimethylbenzimidazole + Nicotinate D-ribonucleotide -> N1-(5-Phospho-alpha-D-ribosyl)-5,6-dimethylbenzimidazole + H+ + Nicotinate in the cytosol. Nicotinate-nucleotide dimethylbenzimidazole phosphoribosyltransferase (EC 2.4.2.21), encoded by g.948.peg.582.
- L-aspartate(1-) + NADP+ -> 2 H+ + Iminoaspartate + NADPH in the cytosol. L-aspartate:nad[c]P+ oxidoreductase (deaminating), encoded by g.948.peg.253.
- ATP + NAD+ -> ADP + H+ + NADP+ in the cytosol. NAD Kinase (EC 2.7.1.23), encoded by g.948.peg.928.
- dTTP + NAD+ -> dTDP + H+ + NADP+ in the cytosol. NAD kinase (dTTP) (EC 2.7.1.23), encoded by g.948.peg.928.
- H2O + NAD+ -> ADPribose + H+ + Nicotinamide in the cytosol. NAD Nucleosidase (EC 3.2.2.5, 3.2.2.6, 3.5.1.-), no gene assigned.
- H+ + Nicotinamide + 5-Phospho-alpha-D-ribose 1-diphosphate -> NMN + Diphosphate in the cytosol. Nicotinamide Ribotide (NMN) Synthetase (EC 2.4.2.12), encoded by g.948.peg.1308.
- ATP + H+ + NMN -> NAD+ + Diphosphate in the cytosol. nicotinamide-nucleotide adenylyltransferase (EC 2.7.7.1, 2.7.7.18), encoded by g.948.peg.122.
- H2O + Nicotinamide -> Nicotinate + Ammonium in the cytosol. nicotinamidase (EC 3.5.1.19), no gene assigned.
- ATP + Deamino-NAD+ + Ammonium -> AMP + H+ + NAD+ + Diphosphate in the cytosol. NAD synthase (nh3) (EC 6.3.1.5, 6.3.5.1), encoded by g.948.peg.245.
- ATP + Deamino-NAD+ + L-glutamine + H2O -> AMP + L-glutamate(1-) + H+ + NAD+ + Diphosphate in the cytosol. NAD Synthase (Glutamine-Hydrolysing) (EC 6.3.5.1), no gene assigned.